A KEGG organism pathway
Organism: Mycobacterium tuberculosis RGTB423 (Prokaryotes > Bacteria > Actinomycetota > Mycobacterium)
Projected from a reference pathway through KEGG orthologs, so not all of it need apply to this organism.
Only part of this genome's gene assignments is listed here.

## Reaction sequence 1 (genes listed for only part of it)
(1) Palmitoyl-CoA => trans-Hexadec-2-enoyl-CoA. Palmitoyl-CoA + FAD <=> trans-Hexadec-2-enoyl-CoA + FADH2 (R01279, EC 1.3.8.7). Catalysed by acyl-CoA dehydrogenase: MRGA423_00855, MRGA423_01480, MRGA423_06095.
(2) trans-Hexadec-2-enoyl-CoA <=> (S)-3-Hydroxyhexadecanoyl-CoA. (S)-3-Hydroxyhexadecanoyl-CoA <=> trans-Hexadec-2-enoyl-CoA + H2O (R04738, EC 4.2.1.17). Catalysed by enoyl-CoA hydratase: MRGA423_09230, MRGA423_15515; 3-hydroxyacyl-CoA dehydrogenase / enoyl-CoA hydratase / 3-hydroxybutyryl-CoA epimerase: MRGA423_05390.
(3) (S)-3-Hydroxyhexadecanoyl-CoA <=> 3-Oxopalmitoyl-CoA. (S)-3-Hydroxyhexadecanoyl-CoA + NAD+ <=> 3-Oxopalmitoyl-CoA + NADH + H+ (R04737, EC 1.1.1.35). Catalysed by 3-hydroxyacyl-CoA dehydrogenase / enoyl-CoA hydratase / 3-hydroxybutyryl-CoA epimerase: MRGA423_05390.
(4) 3-Oxopalmitoyl-CoA <=> Tetradecanoyl-CoA + Acetyl-CoA. Tetradecanoyl-CoA + Acetyl-CoA <=> CoA + 3-Oxopalmitoyl-CoA (R03991, EC 2.3.1.16). Catalysed by acetyl-CoA acyltransferase: MRGA423_22415, MRGA423_22475, MRGA423_17300.
(5) Tetradecanoyl-CoA => trans-Tetradec-2-enoyl-CoA. Tetradecanoyl-CoA + FAD <=> trans-Tetradec-2-enoyl-CoA + FADH2 (R03990, EC 1.3.8.7). Catalysed by acyl-CoA dehydrogenase: MRGA423_00855, MRGA423_01480, MRGA423_06095.
(6) trans-Tetradec-2-enoyl-CoA <=> (S)-3-Hydroxytetradecanoyl-CoA. (S)-3-Hydroxytetradecanoyl-CoA <=> trans-Tetradec-2-enoyl-CoA + H2O (R04740, EC 4.2.1.17). Catalysed by enoyl-CoA hydratase: MRGA423_09230, MRGA423_15515; 3-hydroxyacyl-CoA dehydrogenase / enoyl-CoA hydratase / 3-hydroxybutyryl-CoA epimerase: MRGA423_05390.
(7) (S)-3-Hydroxytetradecanoyl-CoA <=> 3-Oxotetradecanoyl-CoA. (S)-3-Hydroxytetradecanoyl-CoA + NAD+ <=> 3-Oxotetradecanoyl-CoA + NADH (R04739, EC 1.1.1.35). Catalysed by 3-hydroxyacyl-CoA dehydrogenase / enoyl-CoA hydratase / 3-hydroxybutyryl-CoA epimerase: MRGA423_05390.
(8) 3-Oxotetradecanoyl-CoA <=> Lauroyl-CoA + Acetyl-CoA. Lauroyl-CoA + Acetyl-CoA <=> CoA + 3-Oxotetradecanoyl-CoA (R03858, EC 2.3.1.16). Catalysed by acetyl-CoA acyltransferase: MRGA423_22415, MRGA423_22475, MRGA423_17300.
(9) Lauroyl-CoA => 2-trans-Dodecenoyl-CoA. Lauroyl-CoA + FAD <=> 2-trans-Dodecenoyl-CoA + FADH2 (R03857, EC 1.3.8.7). Catalysed by acyl-CoA dehydrogenase: MRGA423_00855, MRGA423_01480, MRGA423_06095.
(10) 2-trans-Dodecenoyl-CoA <=> (S)-3-Hydroxydodecanoyl-CoA. (S)-3-Hydroxydodecanoyl-CoA <=> 2-trans-Dodecenoyl-CoA + H2O (R04170, EC 4.2.1.17). Catalysed by enoyl-CoA hydratase: MRGA423_09230, MRGA423_15515; 3-hydroxyacyl-CoA dehydrogenase / enoyl-CoA hydratase / 3-hydroxybutyryl-CoA epimerase: MRGA423_05390.
(11) (S)-3-Hydroxydodecanoyl-CoA <=> 3-Oxododecanoyl-CoA. (S)-3-Hydroxydodecanoyl-CoA + NAD+ <=> 3-Oxododecanoyl-CoA + NADH + H+ (R04741, EC 1.1.1.35). Catalysed by 3-hydroxyacyl-CoA dehydrogenase / enoyl-CoA hydratase / 3-hydroxybutyryl-CoA epimerase: MRGA423_05390.
(12) 3-Oxododecanoyl-CoA <=> Decanoyl-CoA + Acetyl-CoA. Decanoyl-CoA + Acetyl-CoA <=> CoA + 3-Oxododecanoyl-CoA (R04742, EC 2.3.1.16). Catalysed by acetyl-CoA acyltransferase: MRGA423_22415, MRGA423_22475, MRGA423_17300.
(13) Decanoyl-CoA => trans-Dec-2-enoyl-CoA. Decanoyl-CoA + FAD <=> trans-Dec-2-enoyl-CoA + FADH2 (R04754, EC 1.3.8.7). Catalysed by acyl-CoA dehydrogenase: MRGA423_00855, MRGA423_01480, MRGA423_06095.
(14) trans-Dec-2-enoyl-CoA <=> (S)-Hydroxydecanoyl-CoA. (S)-Hydroxydecanoyl-CoA <=> trans-Dec-2-enoyl-CoA + H2O (R04744, EC 4.2.1.17). Catalysed by enoyl-CoA hydratase: MRGA423_09230, MRGA423_15515; 3-hydroxyacyl-CoA dehydrogenase / enoyl-CoA hydratase / 3-hydroxybutyryl-CoA epimerase: MRGA423_05390.
(15) (S)-Hydroxydecanoyl-CoA <=> 3-Oxodecanoyl-CoA. Reaction R04743.
(16) 3-Oxodecanoyl-CoA <=> Octanoyl-CoA + Acetyl-CoA. Octanoyl-CoA + Acetyl-CoA <=> CoA + 3-Oxodecanoyl-CoA (R03778, EC 2.3.1.16). Catalysed by acetyl-CoA acyltransferase: MRGA423_22415, MRGA423_22475, MRGA423_17300.
(17) Octanoyl-CoA => trans-Oct-2-enoyl-CoA. Octanoyl-CoA + FAD <=> trans-Oct-2-enoyl-CoA + FADH2 (R03777, EC 1.3.8.7). Catalysed by acyl-CoA dehydrogenase: MRGA423_00855, MRGA423_01480, MRGA423_06095.
(18) trans-Oct-2-enoyl-CoA <=> (S)-3-Hydroxyoctanoyl-CoA. (S)-3-Hydroxyoctanoyl-CoA <=> trans-Oct-2-enoyl-CoA + H2O (R04746, EC 4.2.1.17). Catalysed by enoyl-CoA hydratase: MRGA423_09230, MRGA423_15515; 3-hydroxyacyl-CoA dehydrogenase / enoyl-CoA hydratase / 3-hydroxybutyryl-CoA epimerase: MRGA423_05390.
(19) (S)-3-Hydroxyoctanoyl-CoA <=> 3-Oxooctanoyl-CoA. (S)-3-Hydroxyoctanoyl-CoA + NAD+ <=> 3-Oxooctanoyl-CoA + NADH + H+ (R04745, EC 1.1.1.35). Catalysed by 3-hydroxyacyl-CoA dehydrogenase / enoyl-CoA hydratase / 3-hydroxybutyryl-CoA epimerase: MRGA423_05390.
(20) 3-Oxooctanoyl-CoA <=> Hexanoyl-CoA + Acetyl-CoA. Hexanoyl-CoA + Acetyl-CoA <=> CoA + 3-Oxooctanoyl-CoA (R04747, EC 2.3.1.16). Catalysed by acetyl-CoA acyltransferase: MRGA423_22415, MRGA423_22475, MRGA423_17300.
(21) Hexanoyl-CoA => trans-Hex-2-enoyl-CoA. Hexanoyl-CoA + FAD <=> trans-Hex-2-enoyl-CoA + FADH2 (R04751, EC 1.3.8.7). Catalysed by acyl-CoA dehydrogenase: MRGA423_00855, MRGA423_01480, MRGA423_06095.
(22) trans-Hex-2-enoyl-CoA <=> (S)-Hydroxyhexanoyl-CoA. (S)-Hydroxyhexanoyl-CoA <=> trans-Hex-2-enoyl-CoA + H2O (R04749, EC 4.2.1.17). Catalysed by enoyl-CoA hydratase: MRGA423_09230, MRGA423_15515; 3-hydroxyacyl-CoA dehydrogenase / enoyl-CoA hydratase / 3-hydroxybutyryl-CoA epimerase: MRGA423_05390.
(23) (S)-Hydroxyhexanoyl-CoA <=> 3-Oxohexanoyl-CoA. (S)-Hydroxyhexanoyl-CoA + NAD+ <=> 3-Oxohexanoyl-CoA + NADH + H+ (R04748, EC 1.1.1.35). Catalysed by 3-hydroxyacyl-CoA dehydrogenase / enoyl-CoA hydratase / 3-hydroxybutyryl-CoA epimerase: MRGA423_05390.
(24) 3-Oxohexanoyl-CoA <=> Butanoyl-CoA + Acetyl-CoA. Acetyl-CoA + Butanoyl-CoA <=> CoA + 3-Oxohexanoyl-CoA (R01177, EC 2.3.1.16, 2.3.1.9). Catalysed by acetyl-CoA C-acetyltransferase: MRGA423_01565, MRGA423_05385, MRGA423_06710, MRGA423_08290, MRGA423_22235, MRGA423_22415, MRGA423_22475; acetyl-CoA acyltransferase: MRGA423_22415, MRGA423_22475, MRGA423_17300.
(25) Butanoyl-CoA <=> Crotonoyl-CoA. Butanoyl-CoA + FAD <=> FADH2 + Crotonoyl-CoA (R01175, EC 1.3.8.7). Catalysed by acyl-CoA dehydrogenase: MRGA423_00855, MRGA423_01480, MRGA423_06095.
(26) Crotonoyl-CoA <=> (S)-3-Hydroxybutanoyl-CoA. (S)-3-Hydroxybutanoyl-CoA <=> Crotonoyl-CoA + H2O (R03026, EC 4.2.1.17). Catalysed by enoyl-CoA hydratase: MRGA423_09230, MRGA423_15515; 3-hydroxyacyl-CoA dehydrogenase / enoyl-CoA hydratase / 3-hydroxybutyryl-CoA epimerase: MRGA423_05390.
(27) (S)-3-Hydroxybutanoyl-CoA <=> Acetoacetyl-CoA. (S)-3-Hydroxybutanoyl-CoA + NAD+ <=> Acetoacetyl-CoA + NADH + H+ (R01975, EC 1.1.1.35). Catalysed by 3-hydroxyacyl-CoA dehydrogenase / enoyl-CoA hydratase / 3-hydroxybutyryl-CoA epimerase: MRGA423_05390.
(28) Acetoacetyl-CoA <=> Acetyl-CoA. 2 Acetyl-CoA <=> CoA + Acetoacetyl-CoA (R00238, EC 2.3.1.16, 2.3.1.9). Catalysed by acetyl-CoA C-acetyltransferase: MRGA423_01565, MRGA423_05385, MRGA423_06710, MRGA423_08290, MRGA423_22235, MRGA423_22415, MRGA423_22475; acetyl-CoA acyltransferase: MRGA423_22415, MRGA423_22475, MRGA423_17300.

## Further reactions
- Acetoacetyl-[acp] => (3R)-3-Hydroxybutanoyl-[acyl-carrier protein]. (3R)-3-Hydroxybutanoyl-[acyl-carrier protein] + NADP+ <=> Acetoacetyl-[acp] + NADPH + H+ (R04533, EC 1.1.1.100). Catalysed by 3-oxoacyl-[acyl-carrier protein] reductase: fabG (MRGA423_01560), MRGA423_22495.
- 3-Oxohexanoyl-[acp] => (3R)-3-Hydroxyhexanoyl-[acyl-carrier protein]. (3R)-3-Hydroxyhexanoyl-[acyl-carrier protein] + NADP+ <=> 3-Oxohexanoyl-[acp] + NADPH + H+ (R04953, EC 1.1.1.100). Catalysed by 3-oxoacyl-[acyl-carrier protein] reductase: fabG, MRGA423_22495.
- 3-Oxooctanoyl-[acp] => (3R)-3-Hydroxyoctanoyl-[acyl-carrier protein]. (3R)-3-Hydroxyoctanoyl-[acyl-carrier protein] + NADP+ <=> 3-Oxooctanoyl-[acp] + NADPH + H+ (R04536, EC 1.1.1.100). Catalysed by 3-oxoacyl-[acyl-carrier protein] reductase: fabG, MRGA423_22495.
- 3-Oxodecanoyl-[acp] => (3R)-3-Hydroxydecanoyl-[acyl-carrier protein]. (3R)-3-Hydroxydecanoyl-[acyl-carrier protein] + NADP+ <=> 3-Oxodecanoyl-[acp] + NADPH (R04534, EC 1.1.1.100). Catalysed by 3-oxoacyl-[acyl-carrier protein] reductase: fabG, MRGA423_22495.
- 3-Oxododecanoyl-[acp] => (3R)-3-Hydroxydodecanoyl-[acyl-carrier protein]. (3R)-3-Hydroxydodecanoyl-[acyl-carrier protein] + NADP+ <=> 3-Oxododecanoyl-[acp] + NADPH + H+ (R04964, EC 1.1.1.100). Catalysed by 3-oxoacyl-[acyl-carrier protein] reductase: fabG, MRGA423_22495.
- 3-Oxotetradecanoyl-[acp] => (3R)-3-Hydroxytetradecanoyl-[acyl-carrier protein]. (3R)-3-Hydroxytetradecanoyl-[acyl-carrier protein] + NADP+ <=> 3-Oxotetradecanoyl-[acp] + NADPH + H+ (R04566, EC 1.1.1.100). Catalysed by 3-oxoacyl-[acyl-carrier protein] reductase: fabG, MRGA423_22495.
- 3-Oxohexadecanoyl-[acp] => (3R)-3-Hydroxypalmitoyl-[acyl-carrier protein]. (3R)-3-Hydroxypalmitoyl-[acyl-carrier protein] + NADP+ <=> 3-Oxohexadecanoyl-[acp] + NADPH + H+ (R04543, EC 1.1.1.100). Catalysed by 3-oxoacyl-[acyl-carrier protein] reductase: fabG, MRGA423_22495.
- Acetyl-CoA => Malonyl-CoA. ATP + Acetyl-CoA + HCO3- <=> ADP + Orthophosphate + Malonyl-CoA (R00742, EC 6.4.1.2). Catalysed by acetyl-CoA carboxylase biotin carboxyl carrier protein: MRGA423_20180; acetyl-CoA/propionyl-CoA/long-chain acyl-CoA carboxylase, biotin carboxylase, biotin carboxyl carrier protein: MRGA423_20595; acetyl-CoA/propionyl-CoA carboxylase carboxyl transferase subunit: MRGA423_13990.
- Malonyl-CoA => Malonyl-[acyl-carrier protein]. Malonyl-CoA + Acyl-carrier protein <=> CoA + Malonyl-[acyl-carrier protein] (R01626, EC 2.3.1.39). Catalysed by [acyl-carrier-protein] S-malonyltransferase: MRGA423_04045, MRGA423_13970.
- 3-Oxostearoyl-[acp] => (3R)-3-Hydroxyoctadecanoyl-[acyl-carrier protein]. 3-Oxostearoyl-[acp] + NADPH + H+ <=> (3R)-3-Hydroxyoctadecanoyl-[acyl-carrier protein] + NADP+ (R07763, EC 1.1.1.100). Catalysed by 3-oxoacyl-[acyl-carrier protein] reductase: fabG, MRGA423_22495.
- Links Octadecanoyl-[acyl-carrier protein] and Oleoyl-[acyl-carrier protein]. Octadecanoyl-[acyl-carrier protein] + 2 Reduced ferredoxin + Oxygen + 2 H+ <=> Oleoyl-[acyl-carrier protein] + 2 Oxidized ferredoxin + 2 H2O (R03370, EC 1.14.19.2). Catalysed by acyl-[acyl-carrier protein] desaturase: MRGA423_05170; acyl-[acyl-carrier protein] desaturase: MRGA423_06850.

Name of this pathway: Fatty acid metabolism - Mycobacterium tuberculosis RGTB423
KEGG pathway mti01212
Class: Pathway map

## Modules complete in this genome
- beta-Oxidation (M00087)
